Cationic antimicrobial peptide (CAMP) resistance - Candidatus Liberibacter asiaticus Ishi-1
KEGG pathway lat01503
Organism: Candidatus Liberibacter asiaticus Ishi-1 (Prokaryotes > Bacteria > Alphaproteobacteria > Liberibacter)
Projected from a reference pathway through KEGG orthologs, so not all of it need apply to this organism.
Only part of this genome's gene assignments is listed here.
Class: Human Diseases > Drug resistance: antimicrobial

Cationic antimicrobial peptides (CAMPs) play an important role in host defense against microbial infection and are key components of the innate immune response. These are found among all classes of life ranging from prokaryotes to humans. In addition to the natural peptides, thousands of synthetic variants have been produced. CAMPs weaken the integrity of the bacterial inner and outer membranes and subsequently kill bacterial cells. On the other hand, bacteria have developed a number of mechanisms against CAMPs. These resistance mechanisms include decreased affinity to CAMPs by substitution of anionic cell surface constituents with cationic molecules; biosynthesis and crosslinking of cell envelope components; external trapping mechanisms that bind or neutralize the CAMPs by direct secretion of proteins, or the release of CAMPs binding molecules from the host cell surface; membrane efflux pumps; and production of peptidases.

## Interactions and regulation (reference wiring, genes placed by orthology)
* Key: -> activation, -| inhibition, => induced expression, =| repressed expression, --- binding, -+- dissociation, ..> indirect effect, -/- lost interaction, ... state change.
* CGUJ_01345 [prtC] -| LL-37
* lpxA -> KDO2-lipid A

## Genes
* lpxA (CGUJ_03300): UDP-N-acetylglucosamine acyltransferase [K00677; EC 2.3.1.129]
* CGUJ_01345: serralysin [K01406; EC 3.4.24.40]
* CGUJ_02935: serine protease DO-like protease [K04771; EC 3.4.21.107]
